One subsystem of iJO1366_curated (dandanvidi/catalytic-rates), a genome-scale metabolic model of Escherichia coli str. K-12 substr. MG1655: 8 reactions and 10 genes.

- Isocitrate → Glyoxylate + Succinate in the cytoplasm. Isocitrate lyase (EC 4.1.3.1), encoded by aceA.
- Acetyl-CoA + Glyoxylate + H2O → Coenzyme A + H+ + L-Malate in the cytoplasm. malate synthase (EC 2.3.3.9), encoded by aceB or glcB.
- L-Malate + Nicotinamide adenine dinucleotide → CO2 + Nicotinamide adenine dinucleotide - reduced + Pyruvate in the cytoplasm. malic enzyme (NAD) (EC 1.1.1.38), encoded by maeA.
- L-Malate + Nicotinamide adenine dinucleotide phosphate → CO2 + Nicotinamide adenine dinucleotide phosphate - reduced + Pyruvate in the cytoplasm. malic enzyme (NADP) (EC 1.1.1.40), encoded by maeB.
- H2O + Diphosphate → H+ + 2 Phosphate in the cytoplasm. inorganic diphosphatase (EC 3.6.1.1), encoded by umpG or ppa or ppx.
- H2O + Inorganic triphosphate → H+ + Phosphate + Diphosphate in the cytoplasm. inorganic triphosphatase (EC 3.6.1.1), encoded by ppx or umpG.
- CO2 + H2O + Phosphoenolpyruvate → H+ + Oxaloacetate + Phosphate in the cytoplasm. phosphoenolpyruvate carboxylase (EC 4.1.1.31), encoded by ppc.
- ATP + Oxaloacetate → ADP + CO2 + Phosphoenolpyruvate in the cytoplasm. phosphoenolpyruvate carboxykinase (EC 4.1.1.49), encoded by pck.

Subsystem: Anaplerotic Reactions